One subsystem of Path2Models BMID000000142583, a genome-scale metabolic model of Ruminococcus sp. SR1/5: 32 reactions and 23 genes.
The model assigns no subsystems; reactions are grouped by the KEGG pathway of their KEGG reaction, so a group may be only a fragment of its pathway. Arrows are two-way because the pipeline did not curate directions.

1. 2-(Nomega-L-arginino)succinate arginine-lyase (fumarate-forming), EC 4.3.2.1
   L-argininium(1+) + fumarate(2-) ⇌ (N(omega)-L-arginino)succinate(1-)  (intracellular)
   Genes: CK1_17860

2. L-Citrulline:L-aspartate ligase (AMP-forming), EC 6.3.4.5
   H(+) + diphosphate(3-) + AMP + (N(omega)-L-arginino)succinate(1-) ⇌ L-citrulline zwitterion + ATP + L-aspartate(1-)  (intracellular)
   Genes: CK1_21300

3. Carbamoyl-phosphate:L-ornithine carbamoyltransferase, EC 2.1.3.3
   H(+) + L-citrulline zwitterion + phosphate ⇌ L-ornithinium(1+) + carbamoyl phosphate(2-)  (intracellular)
   Genes: CK1_30330

4. N2-Acetyl-L-ornithine:L-glutamate N-acetyltransferase, EC 2.3.1.35
   L-ornithinium(1+) + N-acetyl-L-glutamate(2-) ⇌ N(2)-acetyl-L-ornithine zwitterion + L-glutamate  (intracellular)
   Genes: CK1_21280

5. N2-Acetyl-L-ornithine:2-oxoglutarate aminotransferase, EC 2.6.1.11
   2-oxoglutarate + N(2)-acetyl-L-ornithine zwitterion ⇌ 2-acetamido-5-oxopentanoate + L-glutamate  (intracellular)
   Genes: CK1_21260

6. N-acetyl-L-glutamate-5-semialdehyde:NADP+ 5-oxidoreductase (phosphrylating), EC 1.2.1.38
   H(+) + N-acetyl-L-gamma-glutamyl phosphate(3-) + NADPH ⇌ 2-acetamido-5-oxopentanoate + NADP(+) + phosphate  (intracellular)
   Genes: CK1_21290

7. L-Glutamate:NADP+ oxidoreductase (deaminating), EC 1.4.1.13, 1.4.1.2, 1.4.1.3, 1.4.1.4
   H2O + NADP(+) + L-glutamate ⇌ H(+) + NH4(+) + 2-oxoglutarate + NADPH  (intracellular)
   Genes: CK1_01540 or CK1_18200 or CK1_24450

8. L-erythro-4-hydroxyglutamate:2-oxoglutarate aminotransferase, EC 2.6.1.1, 2.6.1.23
   2-oxoglutarate + 4-hydroxy-L-glutamate(1-) ⇌ L-glutamate + D-4-hydroxy-2-oxoglutarate  (intracellular)
   Genes: CK1_24450

9. D-4-Hydroxy-2-oxoglutarate glyoxylate-lyase, EC 4.1.1.3, 4.1.2.14, 4.1.3.16
   pyruvate + glyoxylate ⇌ D-4-hydroxy-2-oxoglutarate  (intracellular)
   Genes: CK1_07290 or CK1_07300 or CK1_32450

10. D-Aspartate:2-oxoglutarate aminotransferase, EC 2.6.1.21
   4-hydroxy-L-glutamate(1-) + oxaloacetate ⇌ D-4-hydroxy-2-oxoglutarate + D-aspartate(1-)  (intracellular)
   Genes: CK1_24450

11. L-Glutamate:ammonia ligase (ADP-forming), EC 6.3.1.2
   H(+) + L-glutamine zwitterion + ADP + phosphate ⇌ NH4(+) + ATP + L-glutamate  (intracellular)
   Genes: CK1_18140 or CK1_18210

12. acetyl-CoA:L-glutamate N-acetyltransferase, EC 2.1.4.1, 2.3.1.1
   H(+) + CoA + N-acetyl-L-glutamate(2-) ⇌ acetyl-CoA(4-) + L-glutamate  (intracellular)
   Genes: CK1_21280

13. ATP:L-glutamate 5-phosphotransferase, EC 2.7.2.11
   ATP + L-glutamate ⇌ L-gamma-glutamyl phosphate(2-) + ADP  (intracellular)
   Genes: CK1_06980

14. L-glutamate-5-semialdehyde:NADP+ 5-oxidoreductase (phosphorylating), EC 1.2.1.41
   H(+) + L-gamma-glutamyl phosphate(2-) + NADPH ⇌ L-glutamic 5-semialdehyde zwitterion + NADP(+) + phosphate  (intracellular)
   Genes: CK1_07000

15. L-Proline:NADP+ 5-oxidoreductase, EC 1.5.1.2
   2 H(+) + (S)-1-pyrroline-5-carboxylate + NADPH ⇌ L-proline + NADP(+)  (intracellular)
   Genes: CK1_38620

16. trans-4-Hydroxy-L-proline:NADP+ 5-oxidoreductase, EC 1.5.1.12, 1.5.1.2
   H(+) + H(+) + NADPH + 1-pyrroline-3-hydroxy-5-carboxylate ⇌ NADP(+) + trans-4-hydroxy-L-proline zwitterion  (intracellular)
   Genes: CK1_38620

17. trans-4-Hydroxy-L-proline:NAD+ 5-oxidoreductase, EC 1.5.1.12, 1.5.1.2
   H(+) + H(+) + NADH(2-) + 1-pyrroline-3-hydroxy-5-carboxylate ⇌ NAD(+) + trans-4-hydroxy-L-proline zwitterion  (intracellular)
   Genes: CK1_38620

18. trans-4-Hydroxy-L-proline:(acceptor) oxidoreductase, EC 1.5.-.-, 1.5.1.12, 1.5.99.8
   H(+) + FADH2 + 1-pyrroline-3-hydroxy-5-carboxylate ⇌ trans-4-hydroxy-L-proline zwitterion + FAD  (intracellular)
   Genes: CK1_38620

19. L-Proline:NAD+ 5-oxidoreductase, EC 1.5.1.2, 1.5.99.8
   H(+) + H(+) + NADH(2-) + (S)-1-pyrroline-5-carboxylate ⇌ L-proline + NAD(+)  (intracellular)
   Genes: CK1_38620

20. L-glutamate:NAD+ oxidoreductase (deaminating), EC 1.4.1.2, 1.4.1.3, 1.4.1.4
   H2O + NAD(+) + L-glutamate ⇌ H(+) + NADH(2-) + NH4(+) + 2-oxoglutarate  (intracellular)
   Genes: CK1_01540 or CK1_18200 or CK1_24450

21. putrescine:2-oxoglutarate aminotransferase, EC 2.6.1.29, 2.6.1.82
   putrescine + 2-oxoglutarate ⇌ 4-ammoniobutanal + L-glutamate  (intracellular)
   Genes: CK1_29070

22. L-Glutamine amidohydrolase, EC 1.4.1.13, 1.4.7.1, 3.5.1.2, 3.5.1.38, 4.3.3.6, 6.3.5.4, 6.3.5.5
   H2O + L-glutamine zwitterion ⇌ NH4(+) + L-glutamate  (intracellular)
   Genes: CK1_18140 or CK1_18210

23. ATP:carbamate phosphotransferase, EC 2.7.2.2
   2 H(+) + carbamoyl phosphate(2-) + ADP ⇌ CO(2) + NH4(+) + ATP  (intracellular)
   Genes: CK1_22800

24. carboxyspermidine carboxy-lyase (spermidine-forming), EC 4.1.1.-, 4.1.1.96
   H(+) + carboxyspermidine ⇌ spermidine(3+) + CO(2)  (intracellular)
   Genes: CK1_02300

25. carboxynorspermidine carboxy-lyase (norspermidine-forming), EC 4.1.1.-, 4.1.1.96
   H(+) + carboxynorspermidine ⇌ CO(2) + bis(3-azaniumylpropyl)azanium  (intracellular)
   Genes: CK1_02300

26. Carbon-dioxide:ammonia ligase (ADP-forming,carbamate-phosphorylating), EC 6.3.4.16
   3 H(+) + carbamoyl phosphate(2-) + 2 ADP + phosphate ⇌ CO(2) + NH4(+) + H2O + 2 ATP  (intracellular)
   Genes: CK1_22800

27. S-adenosylmethioninamine:putrescine 3-aminopropyltransferase, EC 2.5.1.16
   H(+) + spermidine(3+) + 5'-S-methyl-5'-thioadenosine ⇌ putrescine + S-adenosylmethioninaminium  (intracellular)
   Genes: CK1_02260

28. S-adenosylmethioninamine:spermidine 3-aminopropyltransferase, EC 2.5.1.16, 2.5.1.22
   H(+) + 5'-S-methyl-5'-thioadenosine + spermine(4+) ⇌ spermidine(3+) + S-adenosylmethioninaminium  (intracellular)
   Genes: CK1_02260

29. Agmatine amidinohydrolase, EC 3.5.3.11
   H2O + agmatinium(2+) ⇌ urea + putrescine  (intracellular)
   Genes: CK1_02270

30. L-proline:(acceptor) oxidoreductase, EC 1.5.99.8
   H(+) + AH2 + (S)-1-pyrroline-5-carboxylate ⇌ L-proline + an oxidized electron acceptor  (intracellular)
   Genes: CK1_38620

31. N2-Acetyl-L-ornithine amidohydrolase, EC 3.5.1.14, 3.5.1.16
   H2O + N(2)-acetyl-L-ornithine zwitterion ⇌ L-ornithinium(1+) + acetate  (intracellular)
   Genes: CK1_21280

32. ATP:N-acetyl-L-glutamate 5-phosphotransferase, EC 2.7.2.8
   ATP + N-acetyl-L-glutamate(2-) ⇌ N-acetyl-L-gamma-glutamyl phosphate(3-) + ADP  (intracellular)
   Genes: CK1_21270

Genes: CK1_22800, CK1_21300, CK1_17860, CK1_01540, CK1_18200, CK1_24450, CK1_18140, CK1_18210, CK1_02260, CK1_30330, CK1_21280, CK1_21270, CK1_21290, CK1_21260, CK1_38620, CK1_07290, CK1_07300, CK1_32450, CK1_02270, CK1_06980, CK1_07000, CK1_29070, CK1_02300

Subsystem: Arginine and proline metabolism